Cardiolipin Biosynthesis CL(10:0/14:1(9Z)/20:1(11Z)/22:0) (PW004685)

Organism: Saccharomyces cerevisiae S288C
Source: YMDB

Proteins
Probable 1-acyl-sn-glycerol-3-phosphate acyltransferase (SLC1, YDL052C, P33333); Glycerol-3-phosphate O-acyltransferase 1 (GPT1, YBL011W, P32784); Glycerol-3-phosphate O-acyltransferase 2 (GPT2, YKR067W, P36148); Lysophospholipid acyltransferase (ALE1, YOR175C, Q08548); CDP-diacylglycerol--glycerol-3-phosphate 3-phosphatidyltransferase (PGS1, YCL004W, P25578); Phosphatidate cytidylyltransferase (CDS1, YBR029C, P38221); Cardiolipin synthase (CRD1, YDL142C, Q07560); Lipase 5 (TGL5, YOR081C, Q12043); Lipase 4 (TGL4, YKR089C, P36165); Phosphatidylglycerophosphatase GEP4, mitochondrial (GEP4, YHR100C, P38812); Taz1p (N1NWI7); Cld1p (N1P9W4); Mitochondrial distribution and morphology protein 35 (MDM35, YKL053C-A, O60200); Mitochondrial distribution and morphology protein 10 (MDM10, YAL010C, P18409); Maintenance of mitochondrial morphology protein 1 (MMM1, YLL006W, P41800); Mitochondrial distribution and morphology protein 34 (MDM34, YGL219C, P53083); Phosphatidate cytidylyltransferase, mitochondrial (TAM41, YGR046W, P53230); Protein UPS1, mitochondrial (UPS1, YLR193C, Q05776); Lysophosphatidic acid:oleoyl-CoA acyltransferase 1 (LOA1, YPR139C, Q06508); Mitochondrial distribution and morphology protein 12 (MDM12, YOL009C, Q92328)

Metabolites
Coenzyme A; Glycerol 3-phosphate; Pyrophosphate; LPA(16:0/0:0); Cytidine triphosphate; Palmityl-CoA; Dihydroxyacetone phosphate; Cytidine monophosphate; NADPH; NADP; hexadec-2-enoyl-CoA; palmitoyl-CoA; hydron; water; phosphate; PA(16:0/16:1(9Z)); CL(10:0/14:1(9Z)/20:1(11Z)/22:0); 1-MLCL(0:0/16:0/16:0/16:0); 2-MLCL(10:0/14:1(9Z)/20:1(11Z)/0:0); CDP-DG(10:0/14:1(9Z)); CDP-DG(20:1(11Z)/22:0); PA(10:0/14:1(9Z)); PGP(16:0/16:0); PG(16:0/16:0); Glycerone phosphate

Reactions of these enzymes among the pathway's metabolites
1. PA(10:0/14:1(9Z)) + Hydrogen Ion + Cytidine triphosphate => Pyrophosphate + CDP-DG(10:0/14:1(9Z)); enzyme: Phosphatidate cytidylyltransferase (CDS1), Phosphatidate cytidylyltransferase, mitochondrial (TAM41)
2. CDP-DG(10:0/14:1(9Z)) + Glycerol 3-phosphate => PGP(16:0/16:0) + Hydrogen Ion + Cytidine monophosphate; enzyme: CDP-diacylglycerol--glycerol-3-phosphate 3-phosphatidyltransferase (PGS1)
3. PGP(16:0/16:0) + water => phosphate + PG(16:0/16:0); enzyme: Phosphatidylglycerophosphatase GEP4, mitochondrial (GEP4)
4. PG(16:0/16:0) + CDP-DG(20:1(11Z)/22:0) => Cytidine monophosphate + Hydrogen Ion + CL(10:0/14:1(9Z)/20:1(11Z)/22:0); enzyme: Cardiolipin synthase (CRD1)
5. CL(10:0/14:1(9Z)/20:1(11Z)/22:0) => 1-MLCL(0:0/16:0/16:0/16:0); enzyme: Cld1p (N1P9W4)
6. 2-MLCL(10:0/14:1(9Z)/20:1(11Z)/0:0) => CL(10:0/14:1(9Z)/20:1(11Z)/22:0); enzyme: Taz1p (N1NWI7)